A KEGG organism pathway
Organism: Rickettsia rickettsii Morgan (Prokaryotes > Bacteria > Alphaproteobacteria > Rickettsia)
Projected from a reference pathway through KEGG orthologs, so not all of it need apply to this organism.

Reaction sequence 1
Step 1: ADP => dADP. dADP + Thioredoxin disulfide + H2O <=> Thioredoxin + ADP (R02017, EC 1.17.4.1). Catalysed by ribonucleoside-diphosphate reductase alpha chain: RRM_03500; ribonucleoside-diphosphate reductase beta chain: RRM_03505.
Step 2: dADP <=> dATP. ATP + dADP <=> ADP + dATP (R01137, EC 2.7.4.6). Catalysed by nucleoside-diphosphate kinase: RRM_00530.
Step 3: New starting compound: GDP => dGDP. dGDP + Thioredoxin disulfide + H2O <=> GDP + Thioredoxin (R02019, EC 1.17.4.1). Catalysed by ribonucleoside-diphosphate reductase alpha chain: RRM_03500; ribonucleoside-diphosphate reductase beta chain: RRM_03505.
Step 4: dGDP <=> dGTP. ATP + dGDP <=> ADP + dGTP (R01857, EC 2.7.4.6). Catalysed by nucleoside-diphosphate kinase: RRM_00530.
Step 5: New starting compound: CDP => dCDP. dCDP + Thioredoxin disulfide + H2O <=> Thioredoxin + CDP (R02024, EC 1.17.4.1). Catalysed by ribonucleoside-diphosphate reductase alpha chain: RRM_03500; ribonucleoside-diphosphate reductase beta chain: RRM_03505.
Step 6: dCDP => dCTP. ATP + dCDP <=> ADP + dCTP (R02326, EC 2.7.4.6). Catalysed by nucleoside-diphosphate kinase: RRM_00530.
Step 7: New starting compound: UDP => dUDP. dUDP + Thioredoxin disulfide + H2O <=> Thioredoxin + UDP (R02018, EC 1.17.4.1). Catalysed by ribonucleoside-diphosphate reductase alpha chain: RRM_03500; ribonucleoside-diphosphate reductase beta chain: RRM_03505.
Step 8: dUDP => dUTP. ATP + dUDP <=> ADP + dUTP (R02331, EC 2.7.4.6). Catalysed by nucleoside-diphosphate kinase: RRM_00530.

Reaction sequence 2 (genes listed for only part of it)
Step 1: IMP => N6-(1,2-Dicarboxyethyl)-AMP. Reaction R01135. No gene is listed for this step.
Step 2: N6-(1,2-Dicarboxyethyl)-AMP => AMP. Reaction R01083. No gene is listed for this step.
Step 3: AMP <=> ADP. ATP + AMP <=> 2 ADP (R00127, EC 2.7.4.3). Catalysed by adenylate kinase: RRM_05130.
Step 4: ADP <=> ATP. ATP + NDP <=> ADP + Nucleoside triphosphate (R00331, EC 2.7.4.6). Catalysed by nucleoside-diphosphate kinase: RRM_00530.

Reaction sequence 3 (genes listed for only part of it)
Step 1: IMP => Xanthosine 5'-phosphate. Reaction R01130. No gene is listed for this step.
Step 2: Xanthosine 5'-phosphate => GMP. Reaction R01230 or R01231. No gene is listed for this step.
Step 3: GMP <=> GDP. ATP + GMP <=> ADP + GDP (R00332, EC 2.7.4.8). Catalysed by guanylate kinase: RRM_06105.
Step 4: GDP <=> GTP. ATP + GDP <=> ADP + GTP (R00330, EC 2.7.4.6). Catalysed by nucleoside-diphosphate kinase: RRM_00530.

Further reactions
* 1-(5-Phospho-D-ribosyl)-5-amino-4-imidazolecarboxylate <=> 1-(5'-Phosphoribosyl)-5-amino-4-(N-succinocarboxamide)-imidazole. ATP + 1-(5-Phospho-D-ribosyl)-5-amino-4-imidazolecarboxylate + L-Aspartate <=> ADP + Orthophosphate + 1-(5'-Phosphoribosyl)-5-amino-4-(N-succinocarboxamide)-imidazole (R04591, EC 6.3.2.6). Catalysed by phosphoribosylaminoimidazole-succinocarboxamide synthase: RRM_01620.
* Adenosine => Inosine. Adenosine + H2O <=> Inosine + Ammonia (R01560, EC 3.5.4.4). Catalysed by purine-nucleoside/S-methyl-5'-thioadenosine phosphorylase / adenosine deaminase: RRM_03595.
* Inosine <=> Hypoxanthine. Inosine + Orthophosphate <=> Hypoxanthine + alpha-D-Ribose 1-phosphate (R01863, EC 2.4.2.1). Catalysed by purine-nucleoside/S-methyl-5'-thioadenosine phosphorylase / adenosine deaminase: RRM_03595.
* Guanosine <=> Guanine. Guanosine + Orthophosphate <=> Guanine + alpha-D-Ribose 1-phosphate (R02147, EC 2.4.2.1). Catalysed by purine-nucleoside/S-methyl-5'-thioadenosine phosphorylase / adenosine deaminase: RRM_03595.
* dAMP <=> dADP. ATP + dAMP <=> ADP + dADP (R01547, EC 2.7.4.3). Catalysed by adenylate kinase: RRM_05130.
* Adenosine <=> Adenine. Adenosine + Orthophosphate <=> Adenine + alpha-D-Ribose 1-phosphate (R01561, EC 2.4.2.1). Catalysed by purine-nucleoside/S-methyl-5'-thioadenosine phosphorylase / adenosine deaminase: RRM_03595.
* dGMP <=> dGDP. ATP + dGMP <=> ADP + dGDP (R02090, EC 2.7.4.8). Catalysed by guanylate kinase: RRM_06105.
* dZMP => dZDP. dZMP + ATP <=> dZDP + ADP (R12852, EC 2.7.4.8). Catalysed by guanylate kinase: RRM_06105.
* dZDP => dZTP. dZDP + ATP <=> dZTP + ADP (R12853, EC 2.7.4.6). Catalysed by nucleoside-diphosphate kinase: RRM_00530.
* dGTP => Deoxyguanosine. dGTP + H2O <=> Deoxyguanosine + Triphosphate (R01856, EC 3.1.5.1). Catalysed by dGTPase: RRM_00585.
* Guanosine 3'-diphosphate 5'-triphosphate <=> Guanosine 3',5'-bis(diphosphate). Guanosine 3'-diphosphate 5'-triphosphate + H2O <=> Guanosine 3',5'-bis(diphosphate) + Orthophosphate (R03409, EC 3.6.1.11, 3.6.1.40). Catalysed by exopolyphosphatase / guanosine-5'-triphosphate,3'-diphosphate pyrophosphatase: RRM_02155.
* Guanosine 3',5'-bis(diphosphate) <=> GDP. Guanosine 3',5'-bis(diphosphate) + H2O <=> GDP + Diphosphate (R00336, EC 3.1.7.2). Catalysed by guanosine-3',5'-bis(diphosphate) 3'-pyrophosphohydrolase: RRM_02070.
* IDP <=> ITP. ATP + IDP <=> ADP + ITP (R00722, EC 2.7.4.6). Catalysed by nucleoside-diphosphate kinase: RRM_00530.
* dIDP <=> dITP. ATP + dIDP <=> ADP + dITP (R03530, EC 2.7.4.6). Catalysed by nucleoside-diphosphate kinase: RRM_00530.

The pathway described above: Purine metabolism - Rickettsia rickettsii Morgan
KEGG pathway rrm00230
Class: Metabolism > Nucleotide metabolism

Modules complete in this genome
* Deoxyribonucleotide biosynthesis, ADP/GDP/CDP/UDP => dATP/dGTP/dCTP/dUTP (M00053)
